Anaerococcus_3 (cgj-tang/MAMBO_MCMC_run): Citrate cycle (TCA cycle)
Organism: an organism or community that the file does not name
4 reactions and 3 genes.
The model file names no subsystems; reactions are grouped by the subsystem or pathway that their identifiers have in BiGG, VMH, KEGG or MetaCyc, so a group may be only a fragment of its pathway.

1. isocitrate hydro-lyase, EC 4.2.1.3
   Isocitrate <-> H2O + cis-Aconitate  (cytosol_0)
   Genes: unknown gene and (kb|g.1980.peg.304)

2. citrate hydro-lyase, EC 4.2.1.3, 4.2.1.4
   Citrate <-> H2O + cis-Aconitate  (cytosol_0)
   Genes: unknown gene and (kb|g.1980.peg.304)

3. (S)-Malate hydro-lyase, EC 4.2.1.2
   L-Malate <-> H2O + Fumarate  (cytosol_0)
   Genes: kb|g.1980.peg.217

4. Citrate oxaloacetate-lyase ((pro-3S)-CH2COO- -> acetyl-CoA), EC 2.3.3.1, 2.3.3.16, 2.3.3.3
   H2O + Acetyl-CoA + Oxaloacetate -> CoA + H+ + Citrate  (cytosol_0)
   Genes: kb|g.1980.peg.954

Genes: kb|g.1980.peg.304, kb|g.1980.peg.217, kb|g.1980.peg.954